Reactions with no subsystem in Campylobacter jejuni subsp jejuni 51037
Subsystem of AGORA2 Campylobacter jejuni subsp jejuni 51037, a genome-scale metabolic model of Campylobacter jejuni subsp jejuni 51037, version 2.01. It holds 17 reactions and 8 genes.

reaction | equation | compartment | EC | gene rule | PMID
ATPS4pp: ATP synthase (four protons for one ATP), periplasmatic | ADP [cytosol] + 4 H+ [periplasm] + phosphate [cytosol] => ATP [cytosol] + H2O [cytosol] + 3 H+ [cytosol] | several | - | - | -
CYTBDpp: cytochrome oxidase bd (ubiquinol-8: 2 protons), periplasmatic | 2 H+ [cytosol] + 0.5 O2 [cytosol] + Ubiquinol-8 [cytosol] => H2O [cytosol] + 2 H+ [periplasm] + Ubiquinone-8 [cytosol] | several | - | - | -
FLVRx: flavin reductase (NAD) | H+ + NADH + Riboflavin => NAD+ + Reduced riboflavin | cytosol | 1.5.1.36, 1.5.1.41 | CJE28_RS07185 | -
HYD1pp: hydrogenase (ubiquinone-8: 2 protons), periplasmatic | Hydrogen [cytosol] + 2 H+ [cytosol] + Ubiquinone-8 [cytosol] => 2 H+ [periplasm] + Ubiquinol-8 [cytosol] | several | - | - | -
HYD3: Hydrogenase (Demethylmenaquinone-8: 2 protons) | 2-Demethylmenaquinone 8 + Hydrogen => 2-Demethylmenaquinol 8 | cytosol | 1.12.99.6 | CJE28_RS08725 and unknown gene | -
NADH6pp: NADH dehydrogenase (ubiquinone-8 & 3.5 protons), periplasmatic | 4.5 H+ [cytosol] + NADH [cytosol] + Ubiquinone-8 [cytosol] => 3.5 H+ [periplasm] + NAD+ [cytosol] + Ubiquinol-8 [cytosol] | several | - | - | -
NO3rPuqpp: Respiratory nitrate reductase, periplasmic (Ubiquinol), periplasmatic | Nitrate [periplasm] + Ubiquinol-8 [cytosol] => H2O [periplasm] + Nitrite [periplasm] + Ubiquinone-8 [cytosol] | several | - | - | -
NO2rPmqpp: Ammonia-forming cytochrome c nitrite reductase, periplasmic (Menaquinol), periplasmatic | 2 H+ [periplasm] + 3 Menaquinol 8 [cytosol] + Nitrite [periplasm] => 2 H2O [periplasm] + 3 Menaquinone 8 [cytosol] + Ammonium [periplasm] | several | - | - | -
HYD2pp: Hydrogenase (menaquinone8: 2 protons), periplasmatic | Hydrogen [cytosol] + 2 H+ [cytosol] + Menaquinone 8 [cytosol] => 2 H+ [periplasm] + Menaquinol 8 [cytosol] | several | - | - | -
CYOmqpp: Cytochrome oxidase, proton pump (Menaquinol), periplasmatic | 4 H+ [cytosol] + Menaquinol 8 [cytosol] + 0.5 O2 [cytosol] => H2O [cytosol] + 4 H+ [periplasm] + Menaquinone 8 [cytosol] | several | - | - | -
bio1 | 0.0030965 10-Formyltetrahydrofolate + 0.0030965 2-Demethylmenaquinone 8 + 0.0030965 5-Methyltetrahydrofolate + 0.0030965 acyl carrier protein + 0.025011 Peptidoglycan polymer (n subunits) + 0.0030965 Adenosylcobalamin + 0.42793 L-alanine + 0.0030965 S-Adenosyl-L-methionine + 0.2467 L-arginine + 0.20083 L-asparagine + 0.20083 L-aspartate + 40.1102 ATP + 0.0030965 calcium(2+) + 0.0030965 Chloride + 0.010648 cardiolipin (tetraoctadecanoyl, n-C18:0) + 0.010648 cardiolipin (14-methyl-hexadecanoyl, anteiso-C17) + 0.010648 cardiolipin (15-methyl-hexadecanoyl, iso-C17) + 0.0030965 CoA + 0.0030965 Co2+ + 0.025011 core oligosaccharide lipid A + 0.084104 CTP + 0.0030965 Cu2+ + 0.076147 L-cysteine + 0.022369 dATP + 0.0096785 dCTP + 0.0096785 dGTP + DNA replication + 0.02504 dTDP-L-rhamnose + 0.022369 dTTP + 0.0030965 FAD + 0.0030965 Fe2+ + 0.0030965 Fe3+ + 0.21909 L-glutamine + 0.21909 L-glutamate + 0.50987 Glycine + 0.0030965 Reduced glutathione + 0.13541 GTP + 35.5403 H2O + 0.079264 L-histidine + 0.2418 L-isoleucine + 0.0030965 potassium + 0.02504 KDO(2)-lipid IV(A) with laurate + 0.37539 L-leucine + 0.28544 L-lysine + 0.1278 L-methionine + 0.0030965 magnesium + 0.0030965 Mn2+ + 0.0030965 Menaquinone 8 + 0.0030965 NAD+ + 0.0030965 NADP+ + 0.010648 phosphatidylethanolamine (dioctadecanoyl, n-C18:0) + 0.010648 Phosphatidylethanolamine (14-methyl-hexadecanoyl, anteiso-C17) + 0.010648 Phosphatidylethanolamine (15-methyl-hexadecanoyl, iso-C17) + 0.010648 Phosphatidylglycerol (dioctadecanoyl, n-C18:0) + 0.010648 Phosphatidylglycerol (14-methyl-hexadecanoyl, anteiso-C17) + 0.010648 Phosphatidylglycerol (15-methyl-hexadecanoyl, iso-C17) + 0.15452 L-phenylalanine + 0.0030965 Protoheme + 0.18435 L-proline + Protein biosynthesis + 0.0030965 Putrescine + 0.0030965 Pyridoxal 5-phosphate + 0.0030965 Ubiquinone-8 + 0.0030965 Riboflavin + RNA transcription + 0.17946 L-serine + 0.0030965 Siroheme + 0.0030965 sulfate + 0.0030965 Spermidine + 0.0030965 5,6,7,8-Tetrahydrofolate + 0.0030965 Thiamine diphosphate + 0.21107 L-threonine + 0.047202 L-tryptophan + 0.12068 L-tyrosine + 0.025011 Undecaprenyl diphosphate + 0.090832 UTP + 0.35223 L-valine + 0.0030965 Zinc => 0.025011 Peptidoglycan polymer (n-1 subunits) + 40 ADP + 0.0030965 apoprotein + Produced biomass + 0.0030965 Cobinamide + 0.0030965 5,6-Dimethylbenzimidazole + 40 H+ + 39.9969 phosphate + 0.48461 Diphosphate | cytosol | - | - | -
CYTBD2pp: cytochrome oxidase bd (menaquinol-8: 2 protons), periplasmatic | 2 H+ [cytosol] + Menaquinol 8 [cytosol] + 0.5 O2 [cytosol] => H2O [cytosol] + 2 H+ [periplasm] + Menaquinone 8 [cytosol] | several | - | - | -
NO3rPmqpp: Respiratory nitrate reductase, periplasmic (Menaquinol), periplasmatic | Menaquinol 8 [cytosol] + Nitrate [periplasm] => H2O [periplasm] + Menaquinone 8 [cytosol] + Nitrite [periplasm] | several | - | - | -
NO2rPuqpp: Ammonia-forming cytochrome c nitrite reductase, periplasmic (Ubiquinol), periplasmatic | 2 H+ [periplasm] + Nitrite [periplasm] + 3 Ubiquinol-8 [cytosol] => 2 H2O [periplasm] + Ammonium [periplasm] + 3 Ubiquinone-8 [cytosol] | several | - | - | -
SNG3PQOR: sn-glycerol 3-phosphate:quinone oxidoreductase | Glycerol 3-phosphate + Chinone <=> Dihydroxyacetone phosphate + Hydroquinone | cytosol | - | WP_002874103.1 | -
CYO1b: cytochrome-c oxidase (2 protons) | 2 Ferrocytochrome C + 2 H+ + 0.5 O2 => 2 Ferricytochrome c + H2O | cytosol | 1.9.3.1 | CJE28_RS06865 or CJE28_RS06860 or CJE28_RS06855 or CJE28_RS06850 | -
NTRIR5: Cytochrome c nitrite reductase | 6 Ferricytochrome c + 2 H2O + Ammonium <=> 6 Ferrocytochrome C + 8 H+ + Nitrite | cytosol | 1.7.2.2 | CJE28_RS08550 | -